Pathway: Metabolic pathways - Nonomuraea fuscirosea (part 5 of 9)
KEGG pathway nfs01100
Organism: Nonomuraea fuscirosea (Prokaryotes > Bacteria > Actinomycetota > Nonomuraea)
Genes are placed on KEGG's reference pathway by orthology. The organism may not use every step.

[Assimilatory sulfate reduction, sulfate => H2S (module M00176, partly present)]
(2) Adenylyl sulfate <=> 3'-Phosphoadenylyl sulfate. Reaction R00509. No gene is listed for this step.
(3) 3'-Phosphoadenylyl sulfate <=> Sulfite. Thioredoxin + 3'-Phosphoadenylyl sulfate <=> Thioredoxin disulfide + Sulfite + Adenosine 3',5'-bisphosphate (R02021, EC 1.8.4.8). Catalysed by phosphoadenosine phosphosulfate reductase: OIE67_08015.
(4) Sulfite <=> Hydrogen sulfide. Hydrogen sulfide + 6 Oxidized ferredoxin + 3 H2O <=> Sulfite + 6 Reduced ferredoxin + 6 H+ (R00859, EC 1.8.7.1). Catalysed by sulfite reductase (ferredoxin): OIE67_08025.

[Isoleucine biosynthesis, pyruvate => 2-oxobutanoate (module M00535, partly present)]
(1) Pyruvate <=> (R)-2-Methylmalate. Reaction R07399. No gene is listed for this step.
(2) (R)-2-Methylmalate <=> 2-Methylmaleate. (R)-2-Methylmalate <=> 2-Methylmaleate + H2O (R03896, EC 4.2.1.35). Catalysed by 3-isopropylmalate/(R)-2-methylmalate dehydratase large subunit: leuC; 3-isopropylmalate/(R)-2-methylmalate dehydratase small subunit: leuD.
(3) 2-Methylmaleate <=> D-erythro-3-Methylmalate. 2-Methylmaleate + H2O <=> D-erythro-3-Methylmalate (R03898, EC 4.2.1.35). Catalysed by 3-isopropylmalate/(R)-2-methylmalate dehydratase large subunit: leuC; 3-isopropylmalate/(R)-2-methylmalate dehydratase small subunit: leuD.
(4) D-erythro-3-Methylmalate <=> 2-Oxobutanoate. 2-Oxobutanoate + CO2 + NADH + H+ <=> D-erythro-3-Methylmalate + NAD+ (R00994, EC 1.1.1.85). Catalysed by 3-isopropylmalate dehydrogenase: OIE67_01160.

[Guanine ribonucleotide degradation, GMP => Urate (module M00959, partly present)]
(1) GMP <=> Guanosine. GMP + H2O <=> Guanosine + Orthophosphate (R01227, EC 3.1.3.5). Catalysed by 5'-nucleotidase: OIE67_43495; 5'-nucleotidase: OIE67_26505.
(2) Guanosine <=> Guanine. Guanosine + Orthophosphate <=> Guanine + alpha-D-Ribose 1-phosphate (R02147, EC 2.4.2.1). Catalysed by purine-nucleoside phosphorylase: OIE67_41265; purine-nucleoside/S-methyl-5'-thioadenosine phosphorylase / adenosine deaminase: pgeF.
(3) Guanine <=> Xanthine. Reaction R01676. No gene is listed for this step.
(4) Xanthine <=> Urate. Reaction R02103 (OIE67_25255, OIE67_30250, OIE67_52310, OIE67_25260, OIE67_30245, OIE67_52305, OIE67_25265, OIE67_30240, OIE67_52300), as in step 1 of module M00546.

[Biotin biosynthesis, BioU pathway, pimeloyl-ACP/CoA => biotin (module M00950, partly present)]
(1) Pimeloyl-[acyl-carrier protein] <=> 8-Amino-7-oxononanoate. Pimeloyl-[acyl-carrier protein] + L-Alanine <=> 8-Amino-7-oxononanoate + Acyl-carrier protein + CO2 (R10124, EC 2.3.1.47). Catalysed by 8-amino-7-oxononanoate synthase: OIE67_18340.
(2) New starting compound: Pimeloyl-CoA <=> 8-Amino-7-oxononanoate. Pimeloyl-CoA + L-Alanine <=> 8-Amino-7-oxononanoate + CoA + CO2 (R03210, EC 2.3.1.47). Catalysed by 8-amino-7-oxononanoate synthase: OIE67_18340.
(3) 8-Amino-7-oxononanoate <=> 8-Amino-7-(carboxyamino)nonanoate. Reaction R12935. No gene is listed for this step.
(4) 8-Amino-7-(carboxyamino)nonanoate <=> Dethiobiotin. 8-Amino-7-(carboxyamino)nonanoate + ATP <=> Dethiobiotin + ADP + Orthophosphate (R12934, EC 6.3.3.3). Catalysed by dethiobiotin synthetase: OIE67_00180.
(5) Dethiobiotin <=> Biotin. Reaction R01078. No gene is listed for this step.

[Thiamine salvage pathway, HMP/HET => TMP (module M00899, partly present)]
(1) 5-(2-Hydroxyethyl)-4-methylthiazole <=> 4-Methyl-5-(2-phosphooxyethyl)thiazole. Reaction R04448. No gene is listed for this step.
(2) New starting compound: 4-Amino-5-hydroxymethyl-2-methylpyrimidine <=> 4-Amino-2-methyl-5-(phosphooxymethyl)pyrimidine. ATP + 4-Amino-5-hydroxymethyl-2-methylpyrimidine <=> ADP + 4-Amino-2-methyl-5-(phosphooxymethyl)pyrimidine (R03471, EC 2.7.1.49). Catalysed by hydroxymethylpyrimidine/phosphomethylpyrimidine kinase: thiD.
(3) 4-Amino-2-methyl-5-(phosphooxymethyl)pyrimidine <=> 4-Amino-5-hydroxymethyl-2-methylpyrimidine diphosphate. Reaction R04509 (thiD), as in step 7 of module M00895.
(4) 4-Amino-5-hydroxymethyl-2-methylpyrimidine diphosphate + 4-Methyl-5-(2-phosphooxyethyl)thiazole <=> Thiamin monophosphate. 4-Amino-5-hydroxymethyl-2-methylpyrimidine diphosphate + 4-Methyl-5-(2-phosphooxyethyl)thiazole <=> Diphosphate + Thiamin monophosphate (R03223, EC 2.5.1.3). Catalysed by thiamine-phosphate pyrophosphorylase: thiE.

[Polyamine biosynthesis, arginine => agmatine => putrescine => spermidine (module M00133, partly present)]
(1) L-Arginine <=> Agmatine. L-Arginine <=> Agmatine + CO2 (R00566, EC 4.1.1.19). Catalysed by arginine decarboxylase: OIE67_17015.
(2) Agmatine <=> Putrescine. Agmatine + H2O <=> Putrescine + Urea (R01157, EC 3.5.3.11). Catalysed by agmatinase: speB (OIE67_05085), OIE67_14035.
(3) New starting compound: S-Adenosyl-L-methionine <=> S-Adenosylmethioninamine. Reaction R00178. No gene is listed for this step.
(4) S-Adenosylmethioninamine + Putrescine <=> Spermidine. Reaction R01920. No gene is listed for this step.

[Toluene degradation, toluene => benzoate (module M00538, partly present)]
(1) Toluene <=> Benzyl alcohol. Reaction R02550. No gene is listed for this step.
(2) Benzyl alcohol <=> Benzaldehyde. Benzyl alcohol + NAD+ <=> Benzaldehyde + NADH + H+ (R01763, EC 1.1.1.90). Catalysed by aryl-alcohol dehydrogenase: OIE67_13940.
(3) Benzaldehyde <=> Benzoate. Benzaldehyde + NAD+ + H2O <=> Benzoate + NADH + H+ (R01419, EC 1.2.1.28). Catalysed by benzaldehyde dehydrogenase (NAD): OIE67_41520.

[Catechol ortho-cleavage, catechol => 3-oxoadipate (module M00568, partly present)]
(1) Catechol <=> cis,cis-Muconate. Catechol + Oxygen <=> cis,cis-Muconate (R00817, EC 1.13.11.1). Catalysed by catechol 1,2-dioxygenase: OIE67_52420.
(2) cis,cis-Muconate <=> (S)-5-Oxo-2,5-dihydrofuran-2-acetate. Reaction R06989. No gene is listed for this step.
(3) (S)-5-Oxo-2,5-dihydrofuran-2-acetate <=> 2-Oxo-2,3-dihydrofuran-5-acetate. Reaction R06990. No gene is listed for this step.
(4) 2-Oxo-2,3-dihydrofuran-5-acetate <=> 3-Oxoadipate. 2-Oxo-2,3-dihydrofuran-5-acetate + H2O <=> 3-Oxoadipate (R02991, EC 3.1.1.24). Catalysed by 3-oxoadipate enol-lactonase / 4-carboxymuconolactone decarboxylase: pcaC (OIE67_32375).

[Ceramide biosynthesis (module M00094, partly present)]
(1) Palmitoyl-CoA + L-Serine <=> 3-Dehydrosphinganine. Palmitoyl-CoA + L-Serine <=> 3-Dehydrosphinganine + CoA + CO2 (R01281, EC 2.3.1.50). Catalysed by serine palmitoyltransferase: OIE67_18340.
(2) 3-Dehydrosphinganine <=> Sphinganine. Sphinganine + NADP+ <=> 3-Dehydrosphinganine + NADPH + H+ (R02978, EC 1.1.1.102). Catalysed by 3-dehydrosphinganine reductase: OIE67_19065, OIE67_21600, OIE67_49995.
(3) Sphinganine <=> Dihydroceramide. Reaction R06517. No gene is listed for this step.
(4) Dihydroceramide <=> N-Acylsphingosine. Reaction R06519. No gene is listed for this step.

[Glycogen degradation, glycogen => glucose-6P (module M00855, partly present)]
(1) Starch <=> D-Glucose 1-phosphate. Starch + Orthophosphate <=> Amylose + D-Glucose 1-phosphate (R02111, EC 2.4.1.1). Catalysed by glycogen phosphorylase: glgP (OIE67_00690).
(2) D-Glucose 1-phosphate <=> D-Glucose 6-phosphate (R08639, EC 5.4.2.2). Catalysed by phosphoglucomutase: pgm.

[Further reactions]
Acetoacetyl-[acp] <=> (3R)-3-Hydroxybutanoyl-[acyl-carrier protein]. (3R)-3-Hydroxybutanoyl-[acyl-carrier protein] + NADP+ <=> Acetoacetyl-[acp] + NADPH + H+ (R04533, EC 1.1.1.100). Catalysed by 3-oxoacyl-[acyl-carrier protein] reductase: OIE67_05405, OIE67_06210, OIE67_10075, OIE67_11195, OIE67_11460, fabG (OIE67_13045), OIE67_17810, OIE67_22280, OIE67_23115, OIE67_31705, OIE67_36195, OIE67_39110, OIE67_41775, OIE67_53075, OIE67_53660.
Butyryl-[acp] + Malonyl-[acyl-carrier protein] <=> 3-Oxohexanoyl-[acp]. Butyryl-[acp] + Malonyl-[acyl-carrier protein] <=> 3-Oxohexanoyl-[acp] + CO2 + Acyl-carrier protein (R04952, EC 2.3.1.179). Catalysed by 3-oxoacyl-[acyl-carrier-protein] synthase II: fabF, OIE67_18350, OIE67_47840.
3-Oxohexanoyl-[acp] <=> (3R)-3-Hydroxyhexanoyl-[acyl-carrier protein]. (3R)-3-Hydroxyhexanoyl-[acyl-carrier protein] + NADP+ <=> 3-Oxohexanoyl-[acp] + NADPH + H+ (R04953, EC 1.1.1.100). Catalysed by 3-oxoacyl-[acyl-carrier protein] reductase: OIE67_05405, OIE67_06210, OIE67_10075, OIE67_11195, OIE67_11460, fabG, OIE67_17810, OIE67_22280, OIE67_23115, OIE67_31705, OIE67_36195, OIE67_39110, OIE67_41775, OIE67_53075, OIE67_53660.
Hexanoyl-[acp] + Malonyl-[acyl-carrier protein] <=> 3-Oxooctanoyl-[acp]. Hexanoyl-[acp] + Malonyl-[acyl-carrier protein] <=> 3-Oxooctanoyl-[acp] + CO2 + Acyl-carrier protein (R04957, EC 2.3.1.179). Catalysed by 3-oxoacyl-[acyl-carrier-protein] synthase II: fabF, OIE67_18350, OIE67_47840.
3-Oxooctanoyl-[acp] <=> (3R)-3-Hydroxyoctanoyl-[acyl-carrier protein]. (3R)-3-Hydroxyoctanoyl-[acyl-carrier protein] + NADP+ <=> 3-Oxooctanoyl-[acp] + NADPH + H+ (R04536, EC 1.1.1.100). Catalysed by 3-oxoacyl-[acyl-carrier protein] reductase: OIE67_05405, OIE67_06210, OIE67_10075, OIE67_11195, OIE67_11460, fabG, OIE67_17810, OIE67_22280, OIE67_23115, OIE67_31705, OIE67_36195, OIE67_39110, OIE67_41775, OIE67_53075, OIE67_53660.
Octanoyl-[acp] + Malonyl-[acyl-carrier protein] <=> 3-Oxodecanoyl-[acp]. Octanoyl-[acp] + Malonyl-[acyl-carrier protein] <=> 3-Oxodecanoyl-[acp] + CO2 + Acyl-carrier protein (R04960, EC 2.3.1.179). Catalysed by 3-oxoacyl-[acyl-carrier-protein] synthase II: fabF, OIE67_18350, OIE67_47840.
3-Oxodecanoyl-[acp] <=> (3R)-3-Hydroxydecanoyl-[acyl-carrier protein]. (3R)-3-Hydroxydecanoyl-[acyl-carrier protein] + NADP+ <=> 3-Oxodecanoyl-[acp] + NADPH (R04534, EC 1.1.1.100). Catalysed by 3-oxoacyl-[acyl-carrier protein] reductase: OIE67_05405, OIE67_06210, OIE67_10075, OIE67_11195, OIE67_11460, fabG, OIE67_17810, OIE67_22280, OIE67_23115, OIE67_31705, OIE67_36195, OIE67_39110, OIE67_41775, OIE67_53075, OIE67_53660.
Decanoyl-[acp] + Malonyl-[acyl-carrier protein] <=> 3-Oxododecanoyl-[acp]. Decanoyl-[acp] + Malonyl-[acyl-carrier protein] <=> 3-Oxododecanoyl-[acp] + CO2 + Acyl-carrier protein (R04963, EC 2.3.1.179). Catalysed by 3-oxoacyl-[acyl-carrier-protein] synthase II: fabF, OIE67_18350, OIE67_47840.
3-Oxododecanoyl-[acp] <=> (3R)-3-Hydroxydodecanoyl-[acyl-carrier protein]. (3R)-3-Hydroxydodecanoyl-[acyl-carrier protein] + NADP+ <=> 3-Oxododecanoyl-[acp] + NADPH + H+ (R04964, EC 1.1.1.100). Catalysed by 3-oxoacyl-[acyl-carrier protein] reductase: OIE67_05405, OIE67_06210, OIE67_10075, OIE67_11195, OIE67_11460, fabG, OIE67_17810, OIE67_22280, OIE67_23115, OIE67_31705, OIE67_36195, OIE67_39110, OIE67_41775, OIE67_53075, OIE67_53660.
Dodecanoyl-[acyl-carrier protein] + Malonyl-[acyl-carrier protein] <=> 3-Oxotetradecanoyl-[acp]. Dodecanoyl-[acyl-carrier protein] + Malonyl-[acyl-carrier protein] <=> 3-Oxotetradecanoyl-[acp] + CO2 + Acyl-carrier protein (R04726, EC 2.3.1.179). Catalysed by 3-oxoacyl-[acyl-carrier-protein] synthase II: fabF, OIE67_18350, OIE67_47840.
3-Oxotetradecanoyl-[acp] <=> (3R)-3-Hydroxytetradecanoyl-[acyl-carrier protein]. (3R)-3-Hydroxytetradecanoyl-[acyl-carrier protein] + NADP+ <=> 3-Oxotetradecanoyl-[acp] + NADPH + H+ (R04566, EC 1.1.1.100). Catalysed by 3-oxoacyl-[acyl-carrier protein] reductase: OIE67_05405, OIE67_06210, OIE67_10075, OIE67_11195, OIE67_11460, fabG, OIE67_17810, OIE67_22280, OIE67_23115, OIE67_31705, OIE67_36195, OIE67_39110, OIE67_41775, OIE67_53075, OIE67_53660.
Tetradecanoyl-[acp] + Malonyl-[acyl-carrier protein] <=> 3-Oxohexadecanoyl-[acp]. Tetradecanoyl-[acp] + Malonyl-[acyl-carrier protein] <=> 3-Oxohexadecanoyl-[acp] + CO2 + Acyl-carrier protein (R04968, EC 2.3.1.179). Catalysed by 3-oxoacyl-[acyl-carrier-protein] synthase II: fabF, OIE67_18350, OIE67_47840.
3-Oxohexadecanoyl-[acp] <=> (3R)-3-Hydroxypalmitoyl-[acyl-carrier protein]. (3R)-3-Hydroxypalmitoyl-[acyl-carrier protein] + NADP+ <=> 3-Oxohexadecanoyl-[acp] + NADPH + H+ (R04543, EC 1.1.1.100). Catalysed by 3-oxoacyl-[acyl-carrier protein] reductase: OIE67_05405, OIE67_06210, OIE67_10075, OIE67_11195, OIE67_11460, fabG, OIE67_17810, OIE67_22280, OIE67_23115, OIE67_31705, OIE67_36195, OIE67_39110, OIE67_41775, OIE67_53075, OIE67_53660.
(25R)-3alpha,7alpha,12alpha-Trihydroxy-5beta-cholestan-26-oyl-CoA <=> (25S)-3alpha,7alpha,12alpha-Trihydroxy-5beta-cholestan-26-oyl-CoA (R08734, EC 5.1.99.4). Catalysed by alpha-methylacyl-CoA racemase: OIE67_06235.
(25R)-3alpha,7alpha-Dihydroxy-5beta-cholestanoyl-CoA <=> (25S)-3alpha,7alpha-Dihydroxy-5beta-cholestanoyl-CoA (R08739, EC 5.1.99.4). Catalysed by alpha-methylacyl-CoA racemase: OIE67_06235.
3-Hydroxypropionyl-CoA <=> Propenoyl-CoA. 3-Hydroxypropionyl-CoA <=> Propenoyl-CoA + H2O (R03045, EC 4.2.1.17). Catalysed by enoyl-CoA hydratase: OIE67_00810, OIE67_55265.
3-Methylfumaryl-CoA <=> (3S)-Citramalyl-CoA. 3-Methylfumaryl-CoA + H2O <=> (3S)-Citramalyl-CoA (R09282, EC 4.2.1.153). Catalysed by 3-methylfumaryl-CoA hydratase: OIE67_31995.
7,9,12-Octaketide intermediate 3 <=> Octaketide bicyclic intermediate. 7,9,12-Octaketide intermediate 3 <=> Octaketide bicyclic intermediate + H2O (R09305, EC 4.-.-.-). Catalysed by cyclase: OIE67_51510.
Long-chain trans-2-enoyl-[acyl-carrier protein] => Long-chain acyl-[acyl-carrier protein]. Long-chain acyl-[acyl-carrier protein] + NAD+ <=> Long-chain trans-2-enoyl-[acyl-carrier protein] + NADH + H+ (R13261, EC 1.3.1.118). Catalysed by meromycolic acid enoyl-[acyl-carrier protein] reductase: fabI (OIE67_13050).
Very-long-chain trans-2-enoyl-[acyl-carrier protein] => Very-long-chain acyl-[acyl-carrier protein]. Very-long-chain acyl-[acyl-carrier protein] + NAD+ <=> Very-long-chain trans-2-enoyl-[acyl-carrier protein] + NADH + H+ (R13265, EC 1.3.1.118). Catalysed by meromycolic acid enoyl-[acyl-carrier protein] reductase: fabI.
Ultra-long-chain mono-unsaturated trans-2-enoyl-[acyl-carrier protein] <=> Ultra-long-chain mono-unsaturated acyl-[acyl-carrier protein]. Ultra-long-chain mono-unsaturated acyl-[acyl-carrier protein] + NAD+ <=> Ultra-long-chain mono-unsaturated trans-2-enoyl-[acyl-carrier protein] + NADH + H+ (R13269, EC 1.3.1.118). Catalysed by meromycolic acid enoyl-[acyl-carrier protein] reductase: fabI.
Ultra-long-chain di-unsaturated trans-2-enoyl-[acyl-carrier protein] <=> Ultra-long-chain di-unsaturated acyl-[acyl-carrier protein]. Ultra-long-chain di-unsaturated acyl-[acyl-carrier protein] + NAD+ <=> Ultra-long-chain di-unsaturated trans-2-enoyl-[acyl-carrier protein] + NADH + H+ (R13273, EC 1.3.1.118). Catalysed by meromycolic acid enoyl-[acyl-carrier protein] reductase: fabI.
3-Oxo-OPC8-CoA <=> OPC6-CoA. OPC6-CoA + Acetyl-CoA <=> CoA + 3-Oxo-OPC8-CoA (R07891, EC 2.3.1.16). Catalysed by acetyl-CoA acyltransferase: OIE67_00540, OIE67_36035, OIE67_42460, OIE67_07760, OIE67_25990.
3-Oxo-OPC6-CoA <=> OPC4-CoA. OPC4-CoA + Acetyl-CoA <=> CoA + 3-Oxo-OPC6-CoA (R07895, EC 2.3.1.16). Catalysed by acetyl-CoA acyltransferase: OIE67_00540, OIE67_36035, OIE67_42460, OIE67_07760, OIE67_25990.
3-Oxo-OPC4-CoA <=> (+)-7-Isojasmonic acid CoA. (+)-7-Isojasmonic acid CoA + Acetyl-CoA <=> CoA + 3-Oxo-OPC4-CoA (R07899, EC 2.3.1.16). Catalysed by acetyl-CoA acyltransferase: OIE67_00540, OIE67_36035, OIE67_42460, OIE67_07760, OIE67_25990.
(2S)-Ethylmalonyl-CoA <=> (2R)-Ethylmalonyl-CoA (R09979, EC 5.1.99.1). Catalysed by methylmalonyl-CoA/ethylmalonyl-CoA epimerase: OIE67_05135, mce.
2-Oxoglutarate <=> L-Glutamate. L-Glutamate + NADP+ + H2O <=> 2-Oxoglutarate + Ammonia + NADPH + H+ (R00248, EC 1.4.1.13, 1.4.1.3, 1.4.1.4). Catalysed by glutamate dehydrogenase (NAD(P)+): OIE67_14210, OIE67_34635; glutamate dehydrogenase (NADP+): gdhA (OIE67_04270); glutamate synthase (NADPH) large chain: gltB (OIE67_27845); glutamate synthase (NADPH) small chain: OIE67_27840.
D-Erythrose 4-phosphate + Glycerone phosphate <=> Sedoheptulose 1,7-bisphosphate. Sedoheptulose 1,7-bisphosphate <=> Glycerone phosphate + D-Erythrose 4-phosphate (R01829, EC 4.1.2.13). Catalysed by fructose-bisphosphate aldolase, class II: OIE67_41915, fbaA.
5'-Methylthioadenosine <=> S-Methyl-5-thio-D-ribose 1-phosphate. 5'-Methylthioadenosine + Orthophosphate <=> Adenine + S-Methyl-5-thio-D-ribose 1-phosphate (R01402, EC 2.4.2.28). Catalysed by 5'-methylthioadenosine phosphorylase: OIE67_53415; purine-nucleoside/S-methyl-5'-thioadenosine phosphorylase / adenosine deaminase: pgeF.
S-Methyl-5-thio-D-ribose 1-phosphate <=> S-Methyl-5-thio-D-ribulose 1-phosphate (R04420, EC 5.3.1.23). Catalysed by methylthioribose-1-phosphate isomerase: mtnA (OIE67_26650).
Sirohydrochlorin <=> Cobalt-sirohydrochlorin. Sirohydrochlorin + Cobalt ion <=> Cobalt-sirohydrochlorin + 2 H+ (R05807, EC 4.99.1.3). Catalysed by sirohydrochlorin cobaltochelatase: OIE67_05075.
Cobalt-dihydro-precorrin 6 <=> Cobalt-precorrin 7. Cobalt-dihydro-precorrin 6 + S-Adenosyl-L-methionine <=> Cobalt-precorrin 7 + S-Adenosyl-L-homocysteine + CO2 (R07774, EC 2.1.1.196). Catalysed by precorrin-6B C5,15-methyltransferase / cobalt-precorrin-6B C5,C15-methyltransferase: OIE67_05070.
Cobalt-precorrin 7 <=> Cobalt-precorrin 8. Cobalt-precorrin 7 + S-Adenosyl-L-methionine <=> Cobalt-precorrin 8 + S-Adenosyl-L-homocysteine (R07775, EC 2.1.1.289). Catalysed by precorrin-6B C5,15-methyltransferase / cobalt-precorrin-6B C5,C15-methyltransferase: OIE67_05070.
5-Methylphenazine-1-carboxylate <=> Pyocyanine. 5-Methylphenazine-1-carboxylate + NADH + Oxygen <=> Pyocyanine + NAD+ + CO2 + H2O (R11346, EC 1.14.13.218). Catalysed by 5-methylphenazine-1-carboxylate 1-monooxygenase: OIE67_14140.
Dolichyl phosphate D-mannose + [Protein]-L-serine <=> (Man)1 (Ser/Thr)1. Dolichyl phosphate D-mannose + [Protein]-L-serine <=> Dolichyl phosphate + G13027 (R07620, EC 2.4.1.109). Catalysed by dolichyl-phosphate-mannose-protein mannosyltransferase: OIE67_53790, OIE67_53800.
CTP + D-Ribitol 5-phosphate <=> CDP-ribitol. CTP + D-Ribitol 5-phosphate <=> Diphosphate + CDP-ribitol (R02921, EC 2.7.7.40). Catalysed by ribitol-5-phosphate 2-dehydrogenase (NADP+) / D-ribitol-5-phosphate cytidylyltransferase: OIE67_40495.
Glutaryl-CoA <=> Crotonoyl-CoA. Glutaryl-CoA + Electron-transferring flavoprotein <=> Crotonoyl-CoA + Reduced electron-transferring flavoprotein + CO2 (R02488, EC 1.3.8.6). Catalysed by glutaryl-CoA dehydrogenase: OIE67_33250, OIE67_51145.
L-Lysine <=> D-Lysine (R00460, EC 5.1.1.10). Catalysed by amino-acid racemase: OIE67_19710.
L-2-Aminoadipate <=> 2-Oxoadipate. L-2-Aminoadipate + 2-Oxoglutarate <=> 2-Oxoadipate + L-Glutamate (R01939, EC 2.6.1.39). Catalysed by 2-aminoadipate transaminase: OIE67_47615.
Precorrin 6Y <=> Precorrin 8X. 2 S-Adenosyl-L-methionine + Precorrin 6Y <=> 2 S-Adenosyl-L-homocysteine + Precorrin 8X + CO2 (R05149, EC 2.1.1.132). Catalysed by precorrin-6B C5,15-methyltransferase / cobalt-precorrin-6B C5,C15-methyltransferase: OIE67_05070.
D-Glycerate <=> 2-Phospho-D-glycerate. D-Glycerate + ATP <=> 2-Phospho-D-glycerate + ADP (R08572, EC 2.7.1.165). Catalysed by glycerate 2-kinase: OIE67_28630.
Malonyl-[acp] methyl ester <=> 3-Ketoglutaryl-[acp] methyl ester. Malonyl-[acp] methyl ester + Malonyl-[acyl-carrier protein] <=> 3-Ketoglutaryl-[acp] methyl ester + CO2 + Acyl-carrier protein (R10115, EC 2.3.1.179). Catalysed by 3-oxoacyl-[acyl-carrier-protein] synthase II: fabF, OIE67_18350, OIE67_47840.
3-Ketoglutaryl-[acp] methyl ester <=> 3-Hydroxyglutaryl-[acp] methyl ester. 3-Ketoglutaryl-[acp] methyl ester + NADPH + H+ <=> 3-Hydroxyglutaryl-[acp] methyl ester + NADP+ (R10116, EC 1.1.1.100). Catalysed by 3-oxoacyl-[acyl-carrier protein] reductase: OIE67_05405, OIE67_06210, OIE67_10075, OIE67_11195, OIE67_11460, fabG, OIE67_17810, OIE67_22280, OIE67_23115, OIE67_31705, OIE67_36195, OIE67_39110, OIE67_41775, OIE67_53075, OIE67_53660.
Glutaryl-[acp] methyl ester <=> 3-Ketopimeloyl-[acp] methyl ester. Glutaryl-[acp] methyl ester + Malonyl-[acyl-carrier protein] <=> 3-Ketopimeloyl-[acp] methyl ester + CO2 + Acyl-carrier protein (R10119, EC 2.3.1.179). Catalysed by 3-oxoacyl-[acyl-carrier-protein] synthase II: fabF, OIE67_18350, OIE67_47840.
3-Ketopimeloyl-[acp] methyl ester <=> 3-Hydroxypimeloyl-[acp] methyl ester. 3-Ketopimeloyl-[acp] methyl ester + NADPH + H+ <=> 3-Hydroxypimeloyl-[acp] methyl ester + NADP+ (R10120, EC 1.1.1.100). Catalysed by 3-oxoacyl-[acyl-carrier protein] reductase: OIE67_05405, OIE67_06210, OIE67_10075, OIE67_11195, OIE67_11460, fabG, OIE67_17810, OIE67_22280, OIE67_23115, OIE67_31705, OIE67_36195, OIE67_39110, OIE67_41775, OIE67_53075, OIE67_53660.
D-Ribulose 1-phosphate <=> Glycerone phosphate. D-Ribulose 1-phosphate <=> Glycerone phosphate + Glycolaldehyde (R12696, EC 4.1.2.17). Catalysed by L-fuculose-phosphate aldolase: OIE67_02185.
2-Methoxy-6-all-trans-polyprenyl-1,4-benzoquinol <=> 5-Methoxy-2-methyl-3-(all-trans-polyprenyl)benzene-1,4-diol. S-Adenosyl-L-methionine + 2-Methoxy-6-all-trans-polyprenyl-1,4-benzoquinol <=> S-Adenosyl-L-homocysteine + 5-Methoxy-2-methyl-3-(all-trans-polyprenyl)benzene-1,4-diol (R09737, EC 2.1.1.201). Catalysed by demethylmenaquinone methyltransferase / 2-methoxy-6-polyprenyl-1,4-benzoquinol methylase: OIE67_45105.
UDP-glucose <=> UDP-glucuronate. UDP-glucose + H2O + 2 NAD+ <=> UDP-glucuronate + 2 NADH + 2 H+ (R00286, EC 1.1.1.22). Catalysed by UDPglucose 6-dehydrogenase: OIE67_24565, OIE67_40625.
Xylitol <=> D-Xylulose. Xylitol + NAD+ <=> D-Xylulose + NADH + H+ (R01896, EC 1.1.1.14). Catalysed by L-iditol 2-dehydrogenase: OIE67_04575, OIE67_24180, OIE67_47740.
D-Xylulose <=> D-Xylulose 5-phosphate. ATP + D-Xylulose <=> ADP + D-Xylulose 5-phosphate (R01639, EC 2.7.1.17). Catalysed by xylulokinase: OIE67_48885.
(GlcA)2 (GlcNAc)2 (S)2 <=> (GlcA)2 (GlcNAc)1 (S)2. G13038 + H2O <=> G13039 + N-Acetyl-D-glucosamine (R07816, EC 3.2.1.50). Catalysed by alpha-N-acetylglucosaminidase: OIE67_26890.
L-Tryptophan <=> L-Formylkynurenine. L-Tryptophan + Oxygen <=> L-Formylkynurenine (R00678, EC 1.13.11.11). Catalysed by tryptophan 2,3-dioxygenase: OIE67_14510, OIE67_15275, OIE67_21275.
3-Hydroxy-L-kynurenine <=> 3-Hydroxyanthranilate. 3-Hydroxy-L-kynurenine + H2O <=> 3-Hydroxyanthranilate + L-Alanine (R02668, EC 3.7.1.3). Catalysed by kynureninase: kynU (OIE67_45790).
L-Galactose <=> L-Galactono-1,4-lactone. L-Galactose + NAD+ <=> L-Galactono-1,4-lactone + NADH + H+ (R07675, EC 1.1.1.122). Catalysed by D-threo-aldose 1-dehydrogenase: OIE67_00515, OIE67_18325, OIE67_19145, OIE67_31590.
Oxaloacetate <=> L-Aspartate. L-Aspartate + 2-Oxoglutarate <=> Oxaloacetate + L-Glutamate (R00355, EC 2.6.1.1). Catalysed by aspartate aminotransferase: OIE67_15330, OIE67_42385, OIE67_47130.
5,10-Methylenetetrahydromethanopterin <=> 5-Methyl-5,6,7,8-tetrahydromethanopterin. 5,10-Methylenetetrahydromethanopterin + Reduced coenzyme F420 <=> 5-Methyl-5,6,7,8-tetrahydromethanopterin + Coenzyme F420 (R04464, EC 1.5.98.2). Catalysed by 5,10-methylenetetrahydromethanopterin reductase: OIE67_14085.
Coenzyme M 7-mercaptoheptanoylthreonine-phosphate heterodisulfide <=> Coenzyme B + Coenzyme M. Coenzyme M 7-mercaptoheptanoylthreonine-phosphate heterodisulfide + Dihydromethanophenazine <=> Coenzyme B + Coenzyme M + Methanophenazine (R04540, EC 1.8.98.1). Catalysed by heterodisulfide reductase subunit D: OIE67_14060.
N-Acetyl-L-citrulline <=> L-Citrulline. N-Acetyl-L-citrulline + H2O <=> Acetate + L-Citrulline (R09107, EC 3.5.1.16). Catalysed by acetylornithine deacetylase: OIE67_29755, OIE67_49850.
Anthraniloyl-CoA <=> 2-Methylquinolin-4-ol. Anthraniloyl-CoA + 2 Malonyl-CoA <=> 2-Methylquinolin-4-ol + 3 CO2 + 3 CoA (R12049, EC 2.3.1.-). Catalysed by acyl carrier protein: OIE67_06710, OIE67_09790, OIE67_18345, OIE67_47835.
2-epi-5-epi-Valiolone <=> 5-epi-Valiolone (R11079, EC 5.1.3.33). Catalysed by 2-epi-5-epi-valiolone epimerase: OIE67_12890.
Indoleglycerol phosphate <=> Indole. Indoleglycerol phosphate <=> Indole + D-Glyceraldehyde 3-phosphate (R02340, EC 4.2.1.20). Catalysed by tryptophan synthase alpha chain: trpA; tryptophan synthase beta chain: trpB.
Protomycinolide IV <=> Mycinamicin VIII. dTDP-D-desosamine + Protomycinolide IV <=> Mycinamicin VIII + dTDP (R10876, EC 2.4.1.-). Catalysed by protomycinolide IV desosaminyltransferase: OIE67_22355.
Acetate <=> Acetyl-CoA. ATP + Acetate + CoA <=> AMP + Diphosphate + Acetyl-CoA (R00235, EC 6.2.1.1). Catalysed by acetyl-CoA synthetase: OIE67_31455, OIE67_36550, acs (OIE67_49430).
L-Gulonate <=> L-Gulono-1,4-lactone. L-Gulono-1,4-lactone + H2O <=> L-Gulonate (R02933, EC 3.1.1.17). Catalysed by gluconolactonase: OIE67_47415.
2-Aminomuconate semialdehyde <=> 2-Aminomuconate. 2-Aminomuconate semialdehyde + NAD+ + H2O <=> 2-Aminomuconate + H+ + NADH (R03889, EC 1.2.1.32). Catalysed by aminomuconate-semialdehyde/2-hydroxymuconate-6-semialdehyde dehydrogenase: OIE67_45805.
5,10-Methylenetetrahydrofolate <=> 5-Methyltetrahydrofolate. 5-Methyltetrahydrofolate + NAD+ <=> 5,10-Methylenetetrahydrofolate + NADH + H+ (R07168, EC 1.5.1.54). Catalysed by methylenetetrahydrofolate reductase (NADH): OIE67_15665, metF (OIE67_28575).
2-Oxo-3-hydroxy-4-phosphobutanoate <=> O-Phospho-4-hydroxy-L-threonine. O-Phospho-4-hydroxy-L-threonine + 2-Oxoglutarate <=> 2-Oxo-3-hydroxy-4-phosphobutanoate + L-Glutamate (R05085, EC 2.6.1.52). Catalysed by phosphoserine aminotransferase: serC.
Pyridoxine phosphate <=> Pyridoxal phosphate. Pyridoxine phosphate + Oxygen <=> Hydrogen peroxide + Pyridoxal phosphate (R00278, EC 1.4.3.5). Catalysed by pyridoxamine 5'-phosphate oxidase: pdxH (OIE67_42525).
L-4-Hydroxyphenylglycine + L-Arginine + L-Serine <=> Nocardicin G. 5 ATP + 3 L-4-Hydroxyphenylglycine + L-Arginine + L-Serine + H2O <=> 5 AMP + 5 Diphosphate + Nocardicin G + L-4-Hydroxyphenylglycyl-L-arginine (R10880). Catalysed by MbtH protein: OIE67_03650, OIE67_15305, OIE67_18570, OIE67_22505.
D-Galactonate <=> 2-Dehydro-3-deoxy-D-galactonate. D-Galactonate <=> 2-Dehydro-3-deoxy-D-galactonate + H2O (R03033, EC 4.2.1.6). Catalysed by galactonate dehydratase: dgoD (OIE67_17225), OIE67_31595, OIE67_50795.
Thiamin monophosphate <=> Thiamine. Thiamin monophosphate + H2O <=> Thiamine + Orthophosphate (R02135, EC 3.1.3.100). Catalysed by ribosome biogenesis GTPase / thiamine phosphate phosphatase: rsgA (OIE67_00090), rsgA (OIE67_08115).
L-Tryptophan <=> Tryptamine. L-Tryptophan <=> Tryptamine + CO2 (R00685, EC 4.1.1.105, 4.1.1.28). Catalysed by aromatic-L-amino-acid/L-tryptophan decarboxylase: OIE67_24125.
UDP-N-acetyl-alpha-D-glucosamine <=> UDP-2-acetamido-2,6-dideoxy-beta-L-arabino-hexos-4-ulose. UDP-N-acetyl-alpha-D-glucosamine <=> UDP-2-acetamido-2,6-dideoxy-beta-L-arabino-hexos-4-ulose + H2O (R09697, EC 4.2.1.115). Catalysed by UDP-N-acetylglucosamine 4,6-dehydratase: pseB (OIE67_41745).
2-trans,6-trans-Farnesal <=> Farnesoic acid. 2-trans,6-trans-Farnesal + NAD+ + H2O <=> Farnesoic acid + NADH + H+ (R08146, EC 1.2.1.3). Catalysed by aldehyde dehydrogenase (NAD+): OIE67_01535, OIE67_04545, OIE67_05400, OIE67_17745, OIE67_20795, OIE67_43795, OIE67_51195.
3-Ureidopropionate <=> beta-Alanine. 3-Ureidopropionate + H2O <=> beta-Alanine + CO2 + Ammonia (R00905, EC 3.5.1.6). Catalysed by beta-ureidopropionase / N-carbamoyl-L-amino-acid hydrolase: OIE67_37350.
(R)-3-Ureidoisobutyrate <=> (R)-3-Amino-2-methylpropanoate. (R)-3-Ureidoisobutyrate + H2O <=> (R)-3-Amino-2-methylpropanoate + CO2 + Ammonia (R04666, EC 3.5.1.6). Catalysed by beta-ureidopropionase / N-carbamoyl-L-amino-acid hydrolase: OIE67_37350.
7,8-Diaminononanoate <=> Dethiobiotin. ATP + 7,8-Diaminononanoate + CO2 <=> ADP + Orthophosphate + Dethiobiotin (R03182, EC 6.3.3.3). Catalysed by dethiobiotin synthetase: OIE67_00180.
L-Threonine <=> 2-Oxobutanoate. L-Threonine <=> 2-Oxobutanoate + Ammonia (R00996, EC 4.3.1.19). Catalysed by threonine dehydratase: OIE67_04340, ilvA, OIE67_29445, OIE67_43985.
(Gal)1 (GlcNAc)2 (S)1 <=> (Gal)1 (GlcNAc)1 (S)1. G13074 + H2O <=> G01391 + N-Acetyl-D-glucosamine (R07809, EC 3.2.1.52). Catalysed by hexosaminidase: OIE67_14695, OIE67_51325.
(Gal)1 (GlcNAc)2 (S)2 <=> (Gal)1 (GlcNAc)1 (S)1. G13073 + H2O <=> G01391 + N-Acetyl-D-glucosamine 6-sulfate (R07810, EC 3.2.1.52). Catalysed by hexosaminidase: OIE67_14695, OIE67_51325.
L-Tyrosine <=> Tyramine. L-Tyrosine <=> Tyramine + CO2 (R00736, EC 4.1.1.28). Catalysed by aromatic-L-amino-acid/L-tryptophan decarboxylase: OIE67_24125.
6-Amino-6-deoxyfutalosine <=> Futalosine. 6-Amino-6-deoxyfutalosine + H2O <=> Futalosine + Ammonia (R10695, EC 3.5.4.40). Catalysed by aminodeoxyfutalosine deaminase: add (OIE67_12415).
Very-long-chain acyl-CoA <=> Very-long-chain alpha-carboxyacyl-CoA. ATP + Very-long-chain acyl-CoA + HCO3- <=> ADP + Orthophosphate + Very-long-chain alpha-carboxyacyl-CoA (R13256, EC 6.4.1.-). Catalysed by acetyl-CoA/propionyl-CoA/long-chain acyl-CoA carboxylase, biotin carboxylase, biotin carboxyl carrier protein: OIE67_40955; propionyl-CoA/long-chain acyl-CoA carboxylase carboxyl transferase subunit: OIE67_40725; acyl-CoA carboxylase epsilon subunit: OIE67_40730.
(2R)-3-Sulfolactate <=> 3-Sulfopyruvate. (2R)-3-Sulfolactate + NAD+ <=> 3-Sulfopyruvate + NADH + H+ (R07136, EC 1.1.1.37). Catalysed by malate dehydrogenase: OIE67_41435.
3-Sulfopyruvate <=> Sulfoacetaldehyde. 3-Sulfopyruvate <=> Sulfoacetaldehyde + CO2 (R05774, EC 4.1.1.79). Catalysed by sulfopyruvate decarboxylase subunit alpha: OIE67_04335.
L-Arginine <=> L-Ornithine + Urea. L-Arginine + H2O <=> L-Ornithine + Urea (R00551, EC 3.5.3.1). Catalysed by arginase: OIE67_04690, OIE67_05115, OIE67_38480.
D-Glyceraldehyde <=> D-Glycerate. D-Glyceraldehyde + H2O + Oxidized ferredoxin <=> D-Glycerate + H+ + Reduced ferredoxin (R08571, EC 1.2.7.5). Catalysed by aldehyde:ferredoxin oxidoreductase: OIE67_12915.
3-Oxopropanoate <=> Acetyl-CoA. 3-Oxopropanoate + CoA + NAD+ <=> Acetyl-CoA + CO2 + NADH + H+ (R00705, EC 1.2.1.18, 1.2.1.27). Catalysed by malonate-semialdehyde dehydrogenase (acetylating) / methylmalonate-semialdehyde dehydrogenase: OIE67_36530.
3-Oxopropanoate <=> Acetyl-CoA. 3-Oxopropanoate + CoA + NADP+ <=> Acetyl-CoA + CO2 + NADPH + H+ (R00706, EC 1.2.1.18). Catalysed by malonate-semialdehyde dehydrogenase (acetylating) / methylmalonate-semialdehyde dehydrogenase: OIE67_36530.
O-Phospho-L-homoserine <=> L-Threonine. O-Phospho-L-homoserine + H2O <=> L-Threonine + Orthophosphate (R01466, EC 4.2.3.1). Catalysed by threonine synthase: OIE67_08085, thrC (OIE67_19785), thrC (OIE67_37945), OIE67_43770, thrC (OIE67_51735).
(S)-DNPA <=> 6-Deoxydihydrokalafungin (R06695). Catalysed by enoyl reductase: OIE67_40760.
2-Hydroxycyclohexane-1-carbonyl-CoA <=> 2-Oxocyclohexane-1-carbonyl-CoA. 2-Hydroxycyclohexane-1-carbonyl-CoA + NAD+ <=> 2-Oxocyclohexane-1-carbonyl-CoA + NADH + H+ (R05582, EC 1.1.1.-). Catalysed by 2-hydroxycyclohexanecarboxyl-CoA dehydrogenase: OIE67_36270.
L-Ribulose 5-phosphate <=> D-Xylulose 5-phosphate (R05850, EC 5.1.3.4). Catalysed by L-ribulose-5-phosphate 4-epimerase: OIE67_05990.
(GalNAc)2 (GlcA)1 (S)1 <=> DWA-2. G13043 + H2O <=> DWA-2 + N-Acetylgalactosamine (R07824, EC 3.2.1.35). Catalysed by hyaluronoglucosaminidase: OIE67_09335.
Acetoacetate <=> (R)-3-Hydroxybutanoate. (R)-3-Hydroxybutanoate + NAD+ <=> Acetoacetate + NADH + H+ (R01361, EC 1.1.1.30). Catalysed by 3-hydroxybutyrate dehydrogenase: OIE67_54400.
dTDP-3-methyl-4-oxo-2,6-dideoxy-D-glucose <=> dTDP-3-methyl-4-oxo-2,6-dideoxy-L-allose (R08934, EC 5.1.3.-). Catalysed by 5-epimerase: rfbC (OIE67_22415).
dTDP-4-oxo-2,6-dideoxy-D-allose <=> dTDP-4-oxo-2,6-dideoxy-L-mannose (R06433, EC 5.1.3.-). Catalysed by 5-epimerase: rfbC.
dTDP-3-N,N-dimethylamino-2,3,6-trideoxy-4-keto-D-glucose <=> dTDP-3-N,N-dimethylamino-4-oxo-2,3,6-trideoxy-L-allose (R11046, EC 5.1.3.-). Catalysed by 5-epimerase: rfbC.
